One subsystem of AGORA2 Streptococcus pneumoniae GA47794, a genome-scale metabolic model of Streptococcus pneumoniae GA47794, version 2.01: 9 reactions and 10 genes.

reaction | equation | compartment | EC | gene rule | PMID
acyl-carrier protein synthase | apoprotein + Coenzyme A → acyl carrier protein + proton + adenosine 3,5-bismonophosphate(4-) | cytosol | 2.7.8.7 | CN84_RS10735 | -
2 dehydropantoate 2 reductase | 2-Dehydropantoate + proton + Nicotinamide adenine dinucleotide phosphate - reduced ⇌ Nicotinamide adenine dinucleotide phosphate + (R)-Pantoate | cytosol | 1.1.1.169 | CN84_RS04970 | -
Pantothenate Kinase | ATP + (R)-Pantothenate → D-4-Phosphopantothenate + ADP + proton | cytosol | 2.7.1.33 | 760848.3.740_7.peg | -
Phosphopantothenate-Cysteine Ligase | D-4-Phosphopantothenate + ATP + L-cysteine → N-((R)-4-Phosphopantothenoyl)-L-cysteine + AMP + proton + Diphosphate | cytosol | 6.3.2.-, 6.3.2.5 | CN84_RS08425 | -
Phosphopantothenoylcysteine Decarboxylase | N-((R)-4-Phosphopantothenoyl)-L-cysteine + proton → Carbon dioxide + Pantetheine 4-phosphate | cytosol | 4.1.1.36 | 760848.3.1093.peg | -
Phosphopantetheine Adenylyltransferase (Ec 2.7.7.3) | ATP + proton + Pantetheine 4-phosphate → Dephospho-CoA + Diphosphate | cytosol | - | 760848.3.1827_15.peg or 760848.3.1828_15.peg or 760848.3.1829_15.peg | -
Dephospho Coenzyme A Kinase | ATP + Dephospho-CoA → ADP + Coenzyme A + proton | cytosol | 2.7.1.24 | 760848.3.869_12.peg | -
ATP:Pantothenate 4-Phosphotransferase | ATP + pantetheine ⇌ ADP + proton + Pantetheine 4-phosphate | cytosol | 2.7.1.33 | 760848.3.740_7.peg | -
(R)-4-Phosphopantothenate:L-Cysteine Ligase Ec:6.3.2.5 | D-4-Phosphopantothenate + CTP + L-cysteine → N-((R)-4-Phosphopantothenoyl)-L-cysteine + CMP + proton + Diphosphate | cytosol | 6.3.2.5 | 760848.3.1092.peg | -

Genes: CN84_RS10735, 760848.3.869_12.peg, CN84_RS04970, 760848.3.740_7.peg, 760848.3.1093.peg, CN84_RS08425, 760848.3.1827_15.peg, 760848.3.1828_15.peg, 760848.3.1829_15.peg, 760848.3.1092.peg

Subsystem: CoA synthesis